Micromonas_commoda_SEED_model (dengxiao01/model_contorl): One carbon pool by folate
Organism: Micromonas commoda
14 reactions and 9 genes.
The model file names no subsystems; reactions are grouped by the subsystem or pathway that their identifiers have in BiGG, VMH, KEGG or MetaCyc, so a group may be only a fragment of its pathway.

- NADP + Tetrahydrofolate <-> NADPH + H+ + Dihydrofolate in the cytosol_0. 5,6,7,8-Tetrahydrofolate:NADP+ oxidoreductase (EC 1.5.1.3), encoded by 58650.
- NADP + Tetrahydrofolate <-> NADPH + H+ + Dihydrofolate in the mitochondria_0. 5,6,7,8-Tetrahydrofolate:NADP+ oxidoreductase (EC 1.5.1.3), encoded by 58650.
- ATP + Formate + Tetrahydrofolate <-> ADP + Phosphate + 10-Formyltetrahydrofolate in the cytosol_0. Formate:tetrahydrofolate ligase (ADP-forming) (EC 6.3.4.3), encoded by 93776.
- H2O + 5-10-Methenyltetrahydrofolate <-> H+ + 10-Formyltetrahydrofolate in the cytosol_0. 5,10-Methenyltetrahydrofolate 5-hydrolase(decyclizing) (EC 3.5.4.9), encoded by 108188 or 79165 or 113278.
- NADP + 5-10-Methylenetetrahydrofolate <-> NADPH + 5-10-Methenyltetrahydrofolate in the stroma_0. 5,10-methylenetetrahydrofolate:NADP+ oxidoreductase (EC 1.5.1.5), encoded by 108188 or 79165 or 113278.
- H2O + 5-10-Methenyltetrahydrofolate <-> H+ + 10-Formyltetrahydrofolate in the stroma_0. 5,10-Methenyltetrahydrofolate 5-hydrolase(decyclizing) (EC 3.5.4.9), encoded by 108188 or 79165 or 113278.
- H2O + 5-10-Methenyltetrahydrofolate <-> H+ + 5-Formyltetrahydrofolate in the stroma_0. S Aminomethyldihydrolipoylprotein 6S tetrahydrofolate aminomethyltransferase ammonia forming d0 (EC 2.1.2.10), encoded by 96092 or 104794 or 63428.
- NADP + 5-10-Methylenetetrahydrofolate <-> NADPH + 5-10-Methenyltetrahydrofolate in the mitochondria_0. 5,10-methylenetetrahydrofolate:NADP+ oxidoreductase (EC 1.5.1.5), encoded by 108188 or 79165 or 113278.
- H2O + 5-10-Methenyltetrahydrofolate <-> H+ + 10-Formyltetrahydrofolate in the mitochondria_0. 5,10-Methenyltetrahydrofolate 5-hydrolase(decyclizing) (EC 3.5.4.9), encoded by 108188 or 79165 or 113278.
- H2O + 5-10-Methenyltetrahydrofolate <-> H+ + 5-Formyltetrahydrofolate in the mitochondria_0. S Aminomethyldihydrolipoylprotein 6S tetrahydrofolate aminomethyltransferase ammonia forming m0 (EC 2.1.2.10), encoded by 96092 or 104794 or 63428.
- ATP + 5-Formyltetrahydrofolate -> ADP + Phosphate + 5-10-Methenyltetrahydrofolate in the mitochondria_0. 5-Formyltetrahydrofolate cyclo-ligase (ADP-forming) (EC 6.3.3.2), encoded by 71689.
- NAD + 5-Methyltetrahydrofolate <-> NADH + H+ + 5-10-Methylenetetrahydrofolate in the cytosol_0. 5-methyltetrahydrofolate:NAD+ oxidoreductase (EC 1.5.1.20), encoded by unknown gene.
- NADP + 5-10-Methylenetetrahydrofolate <-> NADPH + 5-10-Methenyltetrahydrofolate in the cytosol_0. 5,10-methylenetetrahydrofolate:NADP+ oxidoreductase (EC 1.5.1.5), encoded by 108188 or 79165 or 113278.
- H2O + 5-10-Methenyltetrahydrofolate <-> H+ + 5-Formyltetrahydrofolate in the cytosol_0. S Aminomethyldihydrolipoylprotein 6S tetrahydrofolate aminomethyltransferase ammonia forming (EC 2.1.2.10), encoded by 96092 or 104794 or 63428.